One subsystem of ecModel_batch (SysBioChalmers/EnzymeConstrained_humanModels), a genome-scale metabolic model of Homo sapiens: 498 reactions and 49 genes (part 2 of 3).

reaction | equation | compartment | EC | gene rule | PMID
(No1) | 2.1786e-05 prot_Q16678 [extracellular] + pmet_HMR_0954 [cytosol] -> 14,15-EET [cytosol] + H2O [cytosol] + NADP+ [cytosol] | several | - | CYP1B1 | -
(arm) | 14,15-EET + H2O -> pmet_HMR_0957 | cytosol | - | EPHX2 or EPHX1 | -
(No1) | 5.5556e-05 prot_P34913 [extracellular] + pmet_HMR_0957 [cytosol] -> 14,15-DHET [cytosol] | several | - | EPHX2 | -
(No2) | 0.00020745 prot_P07099 [extracellular] + pmet_HMR_0957 [cytosol] -> 14,15-DHET [cytosol] | several | - | EPHX1 | -
(arm) | 14,15-EET + ATP + CoA + H+ + 2 H2O + NAD+ + O2 -> pmet_HMR_1068 | cytosol | - | ACAA1 or HSD17B10 or HADHA or ACOX3 or ACOT7 or ACOT8 or ACOT2 or ECHS1 or SLC27A1 or HSD17B4 or HADHB or HADH or SLC27A3 or AASDH or ACOX1 or ACSF2 or SLC27A4 or ACAA2 or ACSF3 or ACOT1 or AMACR | -
(No1) | 1.8769e-05 prot_P09110 [extracellular] + pmet_HMR_1068 [cytosol] -> 12,13-epoxy-(6Z,9Z)-octadecadienoic acid [cytosol] + acetyl-CoA [cytosol] + AMP [cytosol] + H2O2 [cytosol] + NADH [cytosol] + PPi [cytosol] | several | - | ACAA1 | -
(arm) | 12,13-epoxy-(6Z,9Z)-octadecadienoic acid + ATP + CoA + 2 H2O + NAD+ + O2 -> pmet_HMR_1069 | cytosol | - | ACAA1 or HSD17B10 or HADHA or ACOX3 or ACOT7 or ACOT8 or ACOT2 or ECHS1 or SLC27A1 or HSD17B4 or HADHB or HADH or SLC27A3 or AASDH or ACOX1 or ACSF2 or SLC27A4 or ACAA2 or ACSF3 or ACOT1 or AMACR | -
(No1) | 1.8769e-05 prot_P09110 [extracellular] + pmet_HMR_1069 [cytosol] -> 10,11-epoxy-(4Z,7Z)-hexadecadienoic acid [cytosol] + acetyl-CoA [cytosol] + AMP [cytosol] + 2 H+ [cytosol] + H2O2 [cytosol] + NADH [cytosol] + PPi [cytosol] | several | - | ACAA1 | -
(arm) | 10,11-epoxy-(4Z,7Z)-hexadecadienoic acid + ATP + CoA + H+ + 2 H2O + NAD+ + O2 -> pmet_HMR_1070 | cytosol | - | ACAA1 or HSD17B10 or HADHA or ACOX3 or ACOT7 or ACOT8 or ACOT2 or ECHS1 or SLC27A1 or HSD17B4 or HADHB or HADH or SLC27A3 or AASDH or ACOX1 or ACSF2 or SLC27A4 or ACAA2 or ACSF3 or ACOT1 or AMACR | -
(No1) | 1.8769e-05 prot_P09110 [extracellular] + pmet_HMR_1070 [cytosol] -> 8,9-epoxy-(5Z)-tetradecenoic acid [cytosol] + acetyl-CoA [cytosol] + AMP [cytosol] + H2O2 [cytosol] + NADH [cytosol] + PPi [cytosol] | several | - | ACAA1 | -
(No2) | 1.5288e-07 prot_Q99714 [extracellular] + pmet_HMR_1070 [cytosol] -> 8,9-epoxy-(5Z)-tetradecenoic acid [cytosol] + acetyl-CoA [cytosol] + AMP [cytosol] + H2O2 [cytosol] + NADH [cytosol] + PPi [cytosol] | several | - | HSD17B10 | -
(No3) | 2.3837e-06 prot_P40939 [extracellular] + pmet_HMR_1070 [cytosol] -> 8,9-epoxy-(5Z)-tetradecenoic acid [cytosol] + acetyl-CoA [cytosol] + AMP [cytosol] + H2O2 [cytosol] + NADH [cytosol] + PPi [cytosol] | several | - | HADHA | -
(No4) | 12.8601 prot_O15254 [extracellular] + pmet_HMR_1070 [cytosol] -> 8,9-epoxy-(5Z)-tetradecenoic acid [cytosol] + acetyl-CoA [cytosol] + AMP [cytosol] + H2O2 [cytosol] + NADH [cytosol] + PPi [cytosol] | several | - | ACOX3 | -
(No5) | 8.4175e-07 prot_O00154 [extracellular] + pmet_HMR_1070 [cytosol] -> 8,9-epoxy-(5Z)-tetradecenoic acid [cytosol] + acetyl-CoA [cytosol] + AMP [cytosol] + H2O2 [cytosol] + NADH [cytosol] + PPi [cytosol] | several | - | ACOT7 | -
(No6) | 1.5964e-07 prot_O14734 [extracellular] + pmet_HMR_1070 [cytosol] -> 8,9-epoxy-(5Z)-tetradecenoic acid [cytosol] + acetyl-CoA [cytosol] + AMP [cytosol] + H2O2 [cytosol] + NADH [cytosol] + PPi [cytosol] | several | - | ACOT8 | -
(No7) | 8.4175e-07 prot_P49753 [extracellular] + pmet_HMR_1070 [cytosol] -> 8,9-epoxy-(5Z)-tetradecenoic acid [cytosol] + acetyl-CoA [cytosol] + AMP [cytosol] + H2O2 [cytosol] + NADH [cytosol] + PPi [cytosol] | several | - | ACOT2 | -
(No8) | 4.9017e-08 prot_P30084 [extracellular] + pmet_HMR_1070 [cytosol] -> 8,9-epoxy-(5Z)-tetradecenoic acid [cytosol] + acetyl-CoA [cytosol] + AMP [cytosol] + H2O2 [cytosol] + NADH [cytosol] + PPi [cytosol] | several | - | ECHS1 | -
(No9) | 4.6296e-05 prot_Q6PCB7 [extracellular] + pmet_HMR_1070 [cytosol] -> 8,9-epoxy-(5Z)-tetradecenoic acid [cytosol] + acetyl-CoA [cytosol] + AMP [cytosol] + H2O2 [cytosol] + NADH [cytosol] + PPi [cytosol] | several | - | SLC27A1 | -
(No10) | 1.4172e-06 prot_P51659 [extracellular] + pmet_HMR_1070 [cytosol] -> 8,9-epoxy-(5Z)-tetradecenoic acid [cytosol] + acetyl-CoA [cytosol] + AMP [cytosol] + H2O2 [cytosol] + NADH [cytosol] + PPi [cytosol] | several | - | HSD17B4 | -
(No11) | 1.8769e-05 prot_P55084 [extracellular] + pmet_HMR_1070 [cytosol] -> 8,9-epoxy-(5Z)-tetradecenoic acid [cytosol] + acetyl-CoA [cytosol] + AMP [cytosol] + H2O2 [cytosol] + NADH [cytosol] + PPi [cytosol] | several | - | HADHB | -
(No12) | 1.5288e-07 prot_Q16836 [extracellular] + pmet_HMR_1070 [cytosol] -> 8,9-epoxy-(5Z)-tetradecenoic acid [cytosol] + acetyl-CoA [cytosol] + AMP [cytosol] + H2O2 [cytosol] + NADH [cytosol] + PPi [cytosol] | several | - | HADH | -
(No13) | 4.6296e-05 prot_Q5K4L6 [extracellular] + pmet_HMR_1070 [cytosol] -> 8,9-epoxy-(5Z)-tetradecenoic acid [cytosol] + acetyl-CoA [cytosol] + AMP [cytosol] + H2O2 [cytosol] + NADH [cytosol] + PPi [cytosol] | several | - | SLC27A3 | -
(No14) | 4.6296e-05 prot_Q4L235 [extracellular] + pmet_HMR_1070 [cytosol] -> 8,9-epoxy-(5Z)-tetradecenoic acid [cytosol] + acetyl-CoA [cytosol] + AMP [cytosol] + H2O2 [cytosol] + NADH [cytosol] + PPi [cytosol] | several | - | AASDH | -
(No15) | 12.8601 prot_Q15067 [extracellular] + pmet_HMR_1070 [cytosol] -> 8,9-epoxy-(5Z)-tetradecenoic acid [cytosol] + acetyl-CoA [cytosol] + AMP [cytosol] + H2O2 [cytosol] + NADH [cytosol] + PPi [cytosol] | several | - | ACOX1 | -
(No16) | 4.6296e-05 prot_Q96CM8 [extracellular] + pmet_HMR_1070 [cytosol] -> 8,9-epoxy-(5Z)-tetradecenoic acid [cytosol] + acetyl-CoA [cytosol] + AMP [cytosol] + H2O2 [cytosol] + NADH [cytosol] + PPi [cytosol] | several | - | ACSF2 | -
(No17) | 4.6296e-05 prot_Q6P1M0 [extracellular] + pmet_HMR_1070 [cytosol] -> 8,9-epoxy-(5Z)-tetradecenoic acid [cytosol] + acetyl-CoA [cytosol] + AMP [cytosol] + H2O2 [cytosol] + NADH [cytosol] + PPi [cytosol] | several | - | SLC27A4 | -
(No18) | 1.8769e-05 prot_P42765 [extracellular] + pmet_HMR_1070 [cytosol] -> 8,9-epoxy-(5Z)-tetradecenoic acid [cytosol] + acetyl-CoA [cytosol] + AMP [cytosol] + H2O2 [cytosol] + NADH [cytosol] + PPi [cytosol] | several | - | ACAA2 | -
(No19) | 4.6296e-05 prot_Q4G176 [extracellular] + pmet_HMR_1070 [cytosol] -> 8,9-epoxy-(5Z)-tetradecenoic acid [cytosol] + acetyl-CoA [cytosol] + AMP [cytosol] + H2O2 [cytosol] + NADH [cytosol] + PPi [cytosol] | several | - | ACSF3 | -
(No20) | 8.4175e-07 prot_Q86TX2 [extracellular] + pmet_HMR_1070 [cytosol] -> 8,9-epoxy-(5Z)-tetradecenoic acid [cytosol] + acetyl-CoA [cytosol] + AMP [cytosol] + H2O2 [cytosol] + NADH [cytosol] + PPi [cytosol] | several | - | ACOT1 | -
(No21) | 4.5612e-06 prot_Q9UHK6 [extracellular] + pmet_HMR_1070 [cytosol] -> 8,9-epoxy-(5Z)-tetradecenoic acid [cytosol] + acetyl-CoA [cytosol] + AMP [cytosol] + H2O2 [cytosol] + NADH [cytosol] + PPi [cytosol] | several | - | AMACR | -
(No2) | 1.5288e-07 prot_Q99714 [extracellular] + pmet_HMR_1069 [cytosol] -> 10,11-epoxy-(4Z,7Z)-hexadecadienoic acid [cytosol] + acetyl-CoA [cytosol] + AMP [cytosol] + 2 H+ [cytosol] + H2O2 [cytosol] + NADH [cytosol] + PPi [cytosol] | several | - | HSD17B10 | -
(No3) | 2.3837e-06 prot_P40939 [extracellular] + pmet_HMR_1069 [cytosol] -> 10,11-epoxy-(4Z,7Z)-hexadecadienoic acid [cytosol] + acetyl-CoA [cytosol] + AMP [cytosol] + 2 H+ [cytosol] + H2O2 [cytosol] + NADH [cytosol] + PPi [cytosol] | several | - | HADHA | -
(No4) | 12.8601 prot_O15254 [extracellular] + pmet_HMR_1069 [cytosol] -> 10,11-epoxy-(4Z,7Z)-hexadecadienoic acid [cytosol] + acetyl-CoA [cytosol] + AMP [cytosol] + 2 H+ [cytosol] + H2O2 [cytosol] + NADH [cytosol] + PPi [cytosol] | several | - | ACOX3 | -
(No5) | 8.4175e-07 prot_O00154 [extracellular] + pmet_HMR_1069 [cytosol] -> 10,11-epoxy-(4Z,7Z)-hexadecadienoic acid [cytosol] + acetyl-CoA [cytosol] + AMP [cytosol] + 2 H+ [cytosol] + H2O2 [cytosol] + NADH [cytosol] + PPi [cytosol] | several | - | ACOT7 | -
(No6) | 1.5964e-07 prot_O14734 [extracellular] + pmet_HMR_1069 [cytosol] -> 10,11-epoxy-(4Z,7Z)-hexadecadienoic acid [cytosol] + acetyl-CoA [cytosol] + AMP [cytosol] + 2 H+ [cytosol] + H2O2 [cytosol] + NADH [cytosol] + PPi [cytosol] | several | - | ACOT8 | -
(No7) | 8.4175e-07 prot_P49753 [extracellular] + pmet_HMR_1069 [cytosol] -> 10,11-epoxy-(4Z,7Z)-hexadecadienoic acid [cytosol] + acetyl-CoA [cytosol] + AMP [cytosol] + 2 H+ [cytosol] + H2O2 [cytosol] + NADH [cytosol] + PPi [cytosol] | several | - | ACOT2 | -
(No8) | 4.9017e-08 prot_P30084 [extracellular] + pmet_HMR_1069 [cytosol] -> 10,11-epoxy-(4Z,7Z)-hexadecadienoic acid [cytosol] + acetyl-CoA [cytosol] + AMP [cytosol] + 2 H+ [cytosol] + H2O2 [cytosol] + NADH [cytosol] + PPi [cytosol] | several | - | ECHS1 | -
(No9) | 4.6296e-05 prot_Q6PCB7 [extracellular] + pmet_HMR_1069 [cytosol] -> 10,11-epoxy-(4Z,7Z)-hexadecadienoic acid [cytosol] + acetyl-CoA [cytosol] + AMP [cytosol] + 2 H+ [cytosol] + H2O2 [cytosol] + NADH [cytosol] + PPi [cytosol] | several | - | SLC27A1 | -
(No10) | 1.4172e-06 prot_P51659 [extracellular] + pmet_HMR_1069 [cytosol] -> 10,11-epoxy-(4Z,7Z)-hexadecadienoic acid [cytosol] + acetyl-CoA [cytosol] + AMP [cytosol] + 2 H+ [cytosol] + H2O2 [cytosol] + NADH [cytosol] + PPi [cytosol] | several | - | HSD17B4 | -
(No11) | 1.8769e-05 prot_P55084 [extracellular] + pmet_HMR_1069 [cytosol] -> 10,11-epoxy-(4Z,7Z)-hexadecadienoic acid [cytosol] + acetyl-CoA [cytosol] + AMP [cytosol] + 2 H+ [cytosol] + H2O2 [cytosol] + NADH [cytosol] + PPi [cytosol] | several | - | HADHB | -
(No12) | 1.5288e-07 prot_Q16836 [extracellular] + pmet_HMR_1069 [cytosol] -> 10,11-epoxy-(4Z,7Z)-hexadecadienoic acid [cytosol] + acetyl-CoA [cytosol] + AMP [cytosol] + 2 H+ [cytosol] + H2O2 [cytosol] + NADH [cytosol] + PPi [cytosol] | several | - | HADH | -
(No13) | 4.6296e-05 prot_Q5K4L6 [extracellular] + pmet_HMR_1069 [cytosol] -> 10,11-epoxy-(4Z,7Z)-hexadecadienoic acid [cytosol] + acetyl-CoA [cytosol] + AMP [cytosol] + 2 H+ [cytosol] + H2O2 [cytosol] + NADH [cytosol] + PPi [cytosol] | several | - | SLC27A3 | -
(No14) | 4.6296e-05 prot_Q4L235 [extracellular] + pmet_HMR_1069 [cytosol] -> 10,11-epoxy-(4Z,7Z)-hexadecadienoic acid [cytosol] + acetyl-CoA [cytosol] + AMP [cytosol] + 2 H+ [cytosol] + H2O2 [cytosol] + NADH [cytosol] + PPi [cytosol] | several | - | AASDH | -
(No15) | 12.8601 prot_Q15067 [extracellular] + pmet_HMR_1069 [cytosol] -> 10,11-epoxy-(4Z,7Z)-hexadecadienoic acid [cytosol] + acetyl-CoA [cytosol] + AMP [cytosol] + 2 H+ [cytosol] + H2O2 [cytosol] + NADH [cytosol] + PPi [cytosol] | several | - | ACOX1 | -
(No16) | 4.6296e-05 prot_Q96CM8 [extracellular] + pmet_HMR_1069 [cytosol] -> 10,11-epoxy-(4Z,7Z)-hexadecadienoic acid [cytosol] + acetyl-CoA [cytosol] + AMP [cytosol] + 2 H+ [cytosol] + H2O2 [cytosol] + NADH [cytosol] + PPi [cytosol] | several | - | ACSF2 | -
(No17) | 4.6296e-05 prot_Q6P1M0 [extracellular] + pmet_HMR_1069 [cytosol] -> 10,11-epoxy-(4Z,7Z)-hexadecadienoic acid [cytosol] + acetyl-CoA [cytosol] + AMP [cytosol] + 2 H+ [cytosol] + H2O2 [cytosol] + NADH [cytosol] + PPi [cytosol] | several | - | SLC27A4 | -
(No18) | 1.8769e-05 prot_P42765 [extracellular] + pmet_HMR_1069 [cytosol] -> 10,11-epoxy-(4Z,7Z)-hexadecadienoic acid [cytosol] + acetyl-CoA [cytosol] + AMP [cytosol] + 2 H+ [cytosol] + H2O2 [cytosol] + NADH [cytosol] + PPi [cytosol] | several | - | ACAA2 | -
(No19) | 4.6296e-05 prot_Q4G176 [extracellular] + pmet_HMR_1069 [cytosol] -> 10,11-epoxy-(4Z,7Z)-hexadecadienoic acid [cytosol] + acetyl-CoA [cytosol] + AMP [cytosol] + 2 H+ [cytosol] + H2O2 [cytosol] + NADH [cytosol] + PPi [cytosol] | several | - | ACSF3 | -
(No20) | 8.4175e-07 prot_Q86TX2 [extracellular] + pmet_HMR_1069 [cytosol] -> 10,11-epoxy-(4Z,7Z)-hexadecadienoic acid [cytosol] + acetyl-CoA [cytosol] + AMP [cytosol] + 2 H+ [cytosol] + H2O2 [cytosol] + NADH [cytosol] + PPi [cytosol] | several | - | ACOT1 | -
(No21) | 4.5612e-06 prot_Q9UHK6 [extracellular] + pmet_HMR_1069 [cytosol] -> 10,11-epoxy-(4Z,7Z)-hexadecadienoic acid [cytosol] + acetyl-CoA [cytosol] + AMP [cytosol] + 2 H+ [cytosol] + H2O2 [cytosol] + NADH [cytosol] + PPi [cytosol] | several | - | AMACR | -
(No2) | 1.5288e-07 prot_Q99714 [extracellular] + pmet_HMR_1068 [cytosol] -> 12,13-epoxy-(6Z,9Z)-octadecadienoic acid [cytosol] + acetyl-CoA [cytosol] + AMP [cytosol] + H2O2 [cytosol] + NADH [cytosol] + PPi [cytosol] | several | - | HSD17B10 | -
(No3) | 2.3837e-06 prot_P40939 [extracellular] + pmet_HMR_1068 [cytosol] -> 12,13-epoxy-(6Z,9Z)-octadecadienoic acid [cytosol] + acetyl-CoA [cytosol] + AMP [cytosol] + H2O2 [cytosol] + NADH [cytosol] + PPi [cytosol] | several | - | HADHA | -
(No4) | 12.8601 prot_O15254 [extracellular] + pmet_HMR_1068 [cytosol] -> 12,13-epoxy-(6Z,9Z)-octadecadienoic acid [cytosol] + acetyl-CoA [cytosol] + AMP [cytosol] + H2O2 [cytosol] + NADH [cytosol] + PPi [cytosol] | several | - | ACOX3 | -
(No5) | 8.4175e-07 prot_O00154 [extracellular] + pmet_HMR_1068 [cytosol] -> 12,13-epoxy-(6Z,9Z)-octadecadienoic acid [cytosol] + acetyl-CoA [cytosol] + AMP [cytosol] + H2O2 [cytosol] + NADH [cytosol] + PPi [cytosol] | several | - | ACOT7 | -
(No6) | 1.5964e-07 prot_O14734 [extracellular] + pmet_HMR_1068 [cytosol] -> 12,13-epoxy-(6Z,9Z)-octadecadienoic acid [cytosol] + acetyl-CoA [cytosol] + AMP [cytosol] + H2O2 [cytosol] + NADH [cytosol] + PPi [cytosol] | several | - | ACOT8 | -
(No7) | 8.4175e-07 prot_P49753 [extracellular] + pmet_HMR_1068 [cytosol] -> 12,13-epoxy-(6Z,9Z)-octadecadienoic acid [cytosol] + acetyl-CoA [cytosol] + AMP [cytosol] + H2O2 [cytosol] + NADH [cytosol] + PPi [cytosol] | several | - | ACOT2 | -
(No8) | 4.9017e-08 prot_P30084 [extracellular] + pmet_HMR_1068 [cytosol] -> 12,13-epoxy-(6Z,9Z)-octadecadienoic acid [cytosol] + acetyl-CoA [cytosol] + AMP [cytosol] + H2O2 [cytosol] + NADH [cytosol] + PPi [cytosol] | several | - | ECHS1 | -
(No9) | 4.6296e-05 prot_Q6PCB7 [extracellular] + pmet_HMR_1068 [cytosol] -> 12,13-epoxy-(6Z,9Z)-octadecadienoic acid [cytosol] + acetyl-CoA [cytosol] + AMP [cytosol] + H2O2 [cytosol] + NADH [cytosol] + PPi [cytosol] | several | - | SLC27A1 | -
(No10) | 1.4172e-06 prot_P51659 [extracellular] + pmet_HMR_1068 [cytosol] -> 12,13-epoxy-(6Z,9Z)-octadecadienoic acid [cytosol] + acetyl-CoA [cytosol] + AMP [cytosol] + H2O2 [cytosol] + NADH [cytosol] + PPi [cytosol] | several | - | HSD17B4 | -
(No11) | 1.8769e-05 prot_P55084 [extracellular] + pmet_HMR_1068 [cytosol] -> 12,13-epoxy-(6Z,9Z)-octadecadienoic acid [cytosol] + acetyl-CoA [cytosol] + AMP [cytosol] + H2O2 [cytosol] + NADH [cytosol] + PPi [cytosol] | several | - | HADHB | -
(No12) | 1.5288e-07 prot_Q16836 [extracellular] + pmet_HMR_1068 [cytosol] -> 12,13-epoxy-(6Z,9Z)-octadecadienoic acid [cytosol] + acetyl-CoA [cytosol] + AMP [cytosol] + H2O2 [cytosol] + NADH [cytosol] + PPi [cytosol] | several | - | HADH | -
(No13) | 4.6296e-05 prot_Q5K4L6 [extracellular] + pmet_HMR_1068 [cytosol] -> 12,13-epoxy-(6Z,9Z)-octadecadienoic acid [cytosol] + acetyl-CoA [cytosol] + AMP [cytosol] + H2O2 [cytosol] + NADH [cytosol] + PPi [cytosol] | several | - | SLC27A3 | -
(No14) | 4.6296e-05 prot_Q4L235 [extracellular] + pmet_HMR_1068 [cytosol] -> 12,13-epoxy-(6Z,9Z)-octadecadienoic acid [cytosol] + acetyl-CoA [cytosol] + AMP [cytosol] + H2O2 [cytosol] + NADH [cytosol] + PPi [cytosol] | several | - | AASDH | -
(No15) | 12.8601 prot_Q15067 [extracellular] + pmet_HMR_1068 [cytosol] -> 12,13-epoxy-(6Z,9Z)-octadecadienoic acid [cytosol] + acetyl-CoA [cytosol] + AMP [cytosol] + H2O2 [cytosol] + NADH [cytosol] + PPi [cytosol] | several | - | ACOX1 | -
(No16) | 4.6296e-05 prot_Q96CM8 [extracellular] + pmet_HMR_1068 [cytosol] -> 12,13-epoxy-(6Z,9Z)-octadecadienoic acid [cytosol] + acetyl-CoA [cytosol] + AMP [cytosol] + H2O2 [cytosol] + NADH [cytosol] + PPi [cytosol] | several | - | ACSF2 | -
(No17) | 4.6296e-05 prot_Q6P1M0 [extracellular] + pmet_HMR_1068 [cytosol] -> 12,13-epoxy-(6Z,9Z)-octadecadienoic acid [cytosol] + acetyl-CoA [cytosol] + AMP [cytosol] + H2O2 [cytosol] + NADH [cytosol] + PPi [cytosol] | several | - | SLC27A4 | -
(No18) | 1.8769e-05 prot_P42765 [extracellular] + pmet_HMR_1068 [cytosol] -> 12,13-epoxy-(6Z,9Z)-octadecadienoic acid [cytosol] + acetyl-CoA [cytosol] + AMP [cytosol] + H2O2 [cytosol] + NADH [cytosol] + PPi [cytosol] | several | - | ACAA2 | -
(No19) | 4.6296e-05 prot_Q4G176 [extracellular] + pmet_HMR_1068 [cytosol] -> 12,13-epoxy-(6Z,9Z)-octadecadienoic acid [cytosol] + acetyl-CoA [cytosol] + AMP [cytosol] + H2O2 [cytosol] + NADH [cytosol] + PPi [cytosol] | several | - | ACSF3 | -
(No20) | 8.4175e-07 prot_Q86TX2 [extracellular] + pmet_HMR_1068 [cytosol] -> 12,13-epoxy-(6Z,9Z)-octadecadienoic acid [cytosol] + acetyl-CoA [cytosol] + AMP [cytosol] + H2O2 [cytosol] + NADH [cytosol] + PPi [cytosol] | several | - | ACOT1 | -
(No21) | 4.5612e-06 prot_Q9UHK6 [extracellular] + pmet_HMR_1068 [cytosol] -> 12,13-epoxy-(6Z,9Z)-octadecadienoic acid [cytosol] + acetyl-CoA [cytosol] + AMP [cytosol] + H2O2 [cytosol] + NADH [cytosol] + PPi [cytosol] | several | - | AMACR | -
(No2) | 2.1786e-05 prot_Q7Z449 [extracellular] + pmet_HMR_0954 [cytosol] -> 14,15-EET [cytosol] + H2O [cytosol] + NADP+ [cytosol] | several | - | CYP2U1 | -
(No3) | 2.1786e-05 prot_Q96SQ9 [extracellular] + pmet_HMR_0954 [cytosol] -> 14,15-EET [cytosol] + H2O [cytosol] + NADP+ [cytosol] | several | - | CYP2S1 | -
(arm) | arachidonate + FADH2 + O2 -> pmet_HMR_0955 | cytosol | - | CYP1B1 or CYP2U1 or CYP2S1 or CYP3A7-CYP3A51P | -
(No1) | 2.2694e-06 prot_Q16678 [extracellular] + pmet_HMR_0955 [cytosol] -> 14,15-EET [cytosol] + FAD [cytosol] + H2O [cytosol] | several | - | CYP1B1 | -
(No2) | 2.2694e-06 prot_Q7Z449 [extracellular] + pmet_HMR_0955 [cytosol] -> 14,15-EET [cytosol] + FAD [cytosol] + H2O [cytosol] | several | - | CYP2U1 | -
(No3) | 2.2694e-06 prot_Q96SQ9 [extracellular] + pmet_HMR_0955 [cytosol] -> 14,15-EET [cytosol] + FAD [cytosol] + H2O [cytosol] | several | - | CYP2S1 | -
(arm) | arachidonate + FADH2 + O2 -> pmet_HMR_0956 | endoplasmic reticulum | - | CYP1B1 or CYP2U1 or CYP2S1 or CYP3A7-CYP3A51P | -
(No1) | 2.2694e-06 prot_Q16678 [extracellular] + pmet_HMR_0956 [endoplasmic reticulum] -> 14,15-EET [endoplasmic reticulum] + FAD [endoplasmic reticulum] + H2O [endoplasmic reticulum] | several | - | CYP1B1 | -
(No2) | 2.2694e-06 prot_Q7Z449 [extracellular] + pmet_HMR_0956 [endoplasmic reticulum] -> 14,15-EET [endoplasmic reticulum] + FAD [endoplasmic reticulum] + H2O [endoplasmic reticulum] | several | - | CYP2U1 | -
(No3) | 2.2694e-06 prot_Q96SQ9 [extracellular] + pmet_HMR_0956 [endoplasmic reticulum] -> 14,15-EET [endoplasmic reticulum] + FAD [endoplasmic reticulum] + H2O [endoplasmic reticulum] | several | - | CYP2S1 | -
(arm) | 5(S)-HPETE + 2 GSH -> pmet_HMR_0963 | mitochondria | - | PRDX6 or GPX8 or GPX4 or GPX3 or GPX1 | -
(No1) | 1.3275e-08 prot_P30041 [extracellular] + pmet_HMR_0963 [mitochondria] -> 5(S)-HETE [mitochondria] + GSSG [mitochondria] + H2O [mitochondria] | several | - | PRDX6 | -
Carbonyl Reductase (NADPH) (No1) | 5(S)-HETE [mitochondria] + NADP+ [mitochondria] + 1.1431e-06 prot_Q9BTZ2 [extracellular] -> H+ [mitochondria] + NADPH [mitochondria] + 5-oxo-ETE [mitochondria] | several | - | DHRS4 | -
Arachidonate 12-Lipoxygenase | O2 + 2 5-oxo-ETE -> 2 5-oxo-12-HETE | mitochondria | 1.13.11.31 | - | -
Carbonyl Reductase (NADPH) (reversible) (No1) | H+ [mitochondria] + NADPH [mitochondria] + 5-oxo-12-HETE [mitochondria] + 1.5518e-06 prot_Q9BTZ2 [extracellular] -> leukotriene B4 [mitochondria] + NADP+ [mitochondria] | several | - | DHRS4 | -
Carbonyl Reductase (NADPH) (No1) | leukotriene B4 [mitochondria] + NADP+ [mitochondria] + 1.1431e-06 prot_Q9BTZ2 [extracellular] -> H+ [mitochondria] + NADPH [mitochondria] + 5-oxo-12-HETE [mitochondria] | several | - | DHRS4 | -
Carbonyl Reductase (NADPH) (reversible) (No1) | H+ [mitochondria] + NADPH [mitochondria] + 5-oxo-ETE [mitochondria] + 1.5518e-06 prot_Q9BTZ2 [extracellular] -> 5(S)-HETE [mitochondria] + NADP+ [mitochondria] | several | - | DHRS4 | -
(No2) | 1.3607e-06 prot_Q8TED1 [extracellular] + pmet_HMR_0963 [mitochondria] -> 5(S)-HETE [mitochondria] + GSSG [mitochondria] + H2O [mitochondria] | several | - | GPX8 | -
(No3) | 3.0525e-06 prot_P36969 [extracellular] + pmet_HMR_0963 [mitochondria] -> 5(S)-HETE [mitochondria] + GSSG [mitochondria] + H2O [mitochondria] | several | - | GPX4 | -
(No4) | 1.3607e-06 prot_P22352 [extracellular] + pmet_HMR_0963 [mitochondria] -> 5(S)-HETE [mitochondria] + GSSG [mitochondria] + H2O [mitochondria] | several | - | GPX3 | -
(No5) | 1.3607e-06 prot_P07203 [extracellular] + pmet_HMR_0963 [mitochondria] -> 5(S)-HETE [mitochondria] + GSSG [mitochondria] + H2O [mitochondria] | several | - | GPX1 | -
(arm) | arachidonyl-CoA + H2O -> pmet_HMR_3015 | peroxisome | - | ACOT7 or ACOT2 or PPT1 or ACOT1 or PPT2 or EGFL8 | -
(No1) | 8.4175e-07 prot_O00154 [extracellular] + pmet_HMR_3015 [peroxisome] -> arachidonate [peroxisome] + CoA [peroxisome] + H+ [peroxisome] | several | - | ACOT7 | -
(No2) | 8.4175e-07 prot_P49753 [extracellular] + pmet_HMR_3015 [peroxisome] -> arachidonate [peroxisome] + CoA [peroxisome] + H+ [peroxisome] | several | - | ACOT2 | -
(No3) | 2.442e-05 prot_P50897 [extracellular] + pmet_HMR_3015 [peroxisome] -> arachidonate [peroxisome] + CoA [peroxisome] + H+ [peroxisome] | several | - | PPT1 | -
(No4) | 8.4175e-07 prot_Q86TX2 [extracellular] + pmet_HMR_3015 [peroxisome] -> arachidonate [peroxisome] + CoA [peroxisome] + H+ [peroxisome] | several | - | ACOT1 | -
(No5) | 1.5964e-07 prot_Q9UMR5 [extracellular] + pmet_HMR_3015 [peroxisome] -> arachidonate [peroxisome] + CoA [peroxisome] + H+ [peroxisome] | several | - | PPT2 | -
(arm) | 5(S)-HPETE + 2 GSH -> pmet_HMR_0960 | cytosol | - | PRDX6 or GPX8 or GPX4 or GPX3 or GPX1 | -
(No1) | 1.3275e-08 prot_P30041 [extracellular] + pmet_HMR_0960 [cytosol] -> 5(S)-HETE [cytosol] + GSSG [cytosol] + H2O [cytosol] | several | - | PRDX6 | -
(No1) | 5(S)-HETE [cytosol] + 2 H+ [cytosol] + O2 [cytosol] + 0.034722 prot_P09917 [extracellular] -> 5,15-DiHETE [cytosol] + H2O [cytosol] | several | - | ALOX5 | -
(arm) | 5(S)-HETE + NADP+ -> pmet_HMR_0973 | cytosol | - | DHRS4 or CBR1 or CBR3 | -
(No1) | 1.1431e-06 prot_Q9BTZ2 [extracellular] + pmet_HMR_0973 [cytosol] -> 5-oxo-ETE [cytosol] + H+ [cytosol] + NADPH [cytosol] | several | - | DHRS4 | -
(reversible) (arm) | 5-oxo-ETE + H+ + NADPH -> pmet_HMR_0973_REV | cytosol | - | DHRS4 or CBR1 or CBR3 | -
(reversible) (No1) | 1.5518e-06 prot_Q9BTZ2 [extracellular] + pmet_HMR_0973_REV [cytosol] -> 5(S)-HETE [cytosol] + NADP+ [cytosol] | several | - | DHRS4 | -
(reversible) (No2) | 1.5518e-06 prot_P16152 [extracellular] + pmet_HMR_0973_REV [cytosol] -> 5(S)-HETE [cytosol] + NADP+ [cytosol] | several | - | CBR1 | -
(reversible) (No3) | 1.5518e-06 prot_O75828 [extracellular] + pmet_HMR_0973_REV [cytosol] -> 5(S)-HETE [cytosol] + NADP+ [cytosol] | several | - | CBR3 | -
(No2) | 1.1431e-06 prot_P16152 [extracellular] + pmet_HMR_0973 [cytosol] -> 5-oxo-ETE [cytosol] + H+ [cytosol] + NADPH [cytosol] | several | - | CBR1 | -
(No3) | 1.1431e-06 prot_O75828 [extracellular] + pmet_HMR_0973 [cytosol] -> 5-oxo-ETE [cytosol] + H+ [cytosol] + NADPH [cytosol] | several | - | CBR3 | -
(No2) | 1.3607e-06 prot_Q8TED1 [extracellular] + pmet_HMR_0960 [cytosol] -> 5(S)-HETE [cytosol] + GSSG [cytosol] + H2O [cytosol] | several | - | GPX8 | -
(No3) | 3.0525e-06 prot_P36969 [extracellular] + pmet_HMR_0960 [cytosol] -> 5(S)-HETE [cytosol] + GSSG [cytosol] + H2O [cytosol] | several | - | GPX4 | -
(No4) | 1.3607e-06 prot_P22352 [extracellular] + pmet_HMR_0960 [cytosol] -> 5(S)-HETE [cytosol] + GSSG [cytosol] + H2O [cytosol] | several | - | GPX3 | -
(No5) | 1.3607e-06 prot_P07203 [extracellular] + pmet_HMR_0960 [cytosol] -> 5(S)-HETE [cytosol] + GSSG [cytosol] + H2O [cytosol] | several | - | GPX1 | -
(arm) | 5,12-DiHETE + NADP+ -> pmet_HMR_0980 | cytosol | - | DHRS4 or CBR1 or CBR3 | -
(No1) | 1.1431e-06 prot_Q9BTZ2 [extracellular] + pmet_HMR_0980 [cytosol] -> 5-oxo-12-HETE [cytosol] + H+ [cytosol] + NADPH [cytosol] | several | - | DHRS4 | -
(reversible) (arm) | 5-oxo-12-HETE + H+ + NADPH -> pmet_HMR_0980_REV | cytosol | - | DHRS4 or CBR1 or CBR3 | -
(reversible) (No1) | 1.5518e-06 prot_Q9BTZ2 [extracellular] + pmet_HMR_0980_REV [cytosol] -> 5,12-DiHETE [cytosol] + NADP+ [cytosol] | several | - | DHRS4 | -
(reversible) (No2) | 1.5518e-06 prot_P16152 [extracellular] + pmet_HMR_0980_REV [cytosol] -> 5,12-DiHETE [cytosol] + NADP+ [cytosol] | several | - | CBR1 | -
(reversible) (No3) | 1.5518e-06 prot_O75828 [extracellular] + pmet_HMR_0980_REV [cytosol] -> 5,12-DiHETE [cytosol] + NADP+ [cytosol] | several | - | CBR3 | -
Carbonyl Reductase (NADPH) (reversible) (arm) | 5-oxo-12-HETE + H+ + NADPH -> pmet_RE3470C_REV | cytosol | - | CBR1 or CBR3 | -
Carbonyl Reductase (NADPH) (reversible) (No1) | 1.5518e-06 prot_P16152 [extracellular] + pmet_RE3470C_REV [cytosol] -> leukotriene B4 [cytosol] + NADP+ [cytosol] | several | - | CBR1 | -
Carbonyl Reductase (NADPH) (arm) | leukotriene B4 + NADP+ -> pmet_RE3470C | cytosol | - | CBR1 or CBR3 | -
Carbonyl Reductase (NADPH) (No1) | 1.1431e-06 prot_P16152 [extracellular] + pmet_RE3470C [cytosol] -> 5-oxo-12-HETE [cytosol] + H+ [cytosol] + NADPH [cytosol] | several | - | CBR1 | -
Carbonyl Reductase (NADPH) (No2) | 1.1431e-06 prot_O75828 [extracellular] + pmet_RE3470C [cytosol] -> 5-oxo-12-HETE [cytosol] + H+ [cytosol] + NADPH [cytosol] | several | - | CBR3 | -
Carbonyl Reductase (NADPH) (reversible) (No2) | 1.5518e-06 prot_O75828 [extracellular] + pmet_RE3470C_REV [cytosol] -> leukotriene B4 [cytosol] + NADP+ [cytosol] | several | - | CBR3 | -
(No2) | 1.1431e-06 prot_P16152 [extracellular] + pmet_HMR_0980 [cytosol] -> 5-oxo-12-HETE [cytosol] + H+ [cytosol] + NADPH [cytosol] | several | - | CBR1 | -
(No3) | 1.1431e-06 prot_O75828 [extracellular] + pmet_HMR_0980 [cytosol] -> 5-oxo-12-HETE [cytosol] + H+ [cytosol] + NADPH [cytosol] | several | - | CBR3 | -
(arm) | 15(S)-HPETE -> pmet_HMR_0991 | cytosol | - | CYP1B1 or CYP2U1 or CYP2S1 | -
(No1) | 2.2694e-06 prot_Q16678 [extracellular] + pmet_HMR_0991 [cytosol] -> 15H-11,12-EETA [cytosol] | several | - | CYP1B1 | -
(reversible) (arm) | 15H-11,12-EETA -> pmet_HMR_0991_REV | cytosol | - | CYP1B1 or CYP2U1 or CYP2S1 | -
(reversible) (No1) | 2.2694e-06 prot_Q16678 [extracellular] + pmet_HMR_0991_REV [cytosol] -> 15(S)-HPETE [cytosol] | several | - | CYP1B1 | -
(reversible) (arm) | 15(S)-HPETE -> pmet_HMR_0993_REV | cytosol | - | CYP1B1 or CYP2U1 or CYP2S1 | -
(reversible) (No1) | 2.2694e-06 prot_Q16678 [extracellular] + pmet_HMR_0993_REV [cytosol] -> 11h-14,15-EETA [cytosol] | several | - | CYP1B1 | -
(arm) | 11h-14,15-EETA -> pmet_HMR_0993 | cytosol | - | CYP1B1 or CYP2U1 or CYP2S1 | -
(No1) | 2.2694e-06 prot_Q16678 [extracellular] + pmet_HMR_0993 [cytosol] -> 15(S)-HPETE [cytosol] | several | - | CYP1B1 | -
(No2) | 2.2694e-06 prot_Q7Z449 [extracellular] + pmet_HMR_0993 [cytosol] -> 15(S)-HPETE [cytosol] | several | - | CYP2U1 | -
(No3) | 2.2694e-06 prot_Q96SQ9 [extracellular] + pmet_HMR_0993 [cytosol] -> 15(S)-HPETE [cytosol] | several | - | CYP2S1 | -
(reversible) (arm) | 11h-14,15-EETA + H2O -> pmet_HMR_0994_REV | cytosol | - | CYP1B1 or CYP2U1 or CYP2S1 | -
(reversible) (No1) | 2.2694e-06 prot_Q16678 [extracellular] + pmet_HMR_0994_REV [cytosol] -> 11,14,15-THETA [cytosol] | several | - | CYP1B1 | -
(arm) | 11,14,15-THETA -> pmet_HMR_0994 | cytosol | - | CYP1B1 or CYP2U1 or CYP2S1 | -
(No1) | 2.2694e-06 prot_Q16678 [extracellular] + pmet_HMR_0994 [cytosol] -> 11h-14,15-EETA [cytosol] + H2O [cytosol] | several | - | CYP1B1 | -
(No2) | 2.2694e-06 prot_Q7Z449 [extracellular] + pmet_HMR_0994 [cytosol] -> 11h-14,15-EETA [cytosol] + H2O [cytosol] | several | - | CYP2U1 | -
(No3) | 2.2694e-06 prot_Q96SQ9 [extracellular] + pmet_HMR_0994 [cytosol] -> 11h-14,15-EETA [cytosol] + H2O [cytosol] | several | - | CYP2S1 | -
(reversible) (No2) | 2.2694e-06 prot_Q7Z449 [extracellular] + pmet_HMR_0994_REV [cytosol] -> 11,14,15-THETA [cytosol] | several | - | CYP2U1 | -
(reversible) (No3) | 2.2694e-06 prot_Q96SQ9 [extracellular] + pmet_HMR_0994_REV [cytosol] -> 11,14,15-THETA [cytosol] | several | - | CYP2S1 | -
(reversible) (No2) | 2.2694e-06 prot_Q7Z449 [extracellular] + pmet_HMR_0993_REV [cytosol] -> 11h-14,15-EETA [cytosol] | several | - | CYP2U1 | -

Subsystem: Arachidonic acid metabolism